Aminobenzoate degradation in Helicobacter pylori SNT49
Subsystem of Path2Models BMID000000142364, a genome-scale metabolic model of Helicobacter pylori SNT49. It holds 1 reaction and 1 gene.
The model assigns no subsystems; reactions are grouped by the KEGG pathway of their KEGG reaction, so a group may be only a fragment of its pathway. Arrows are two-way because the pipeline did not curate directions.

1. Acylamide aminohydrolase, EC 3.5.1.13, 3.5.1.4, 3.5.5.1
   H2O + benzamide <-> NH4(+) + benzoate  (intracellular)
   Genes: HPSNT_01655